One subsystem of SRR9206313.asm1 (Gibbons-Lab/2021_microbiome_course_data), a genome-scale metabolic model of an organism or community that the file does not name: 3 reactions and 3 genes.
The model file names no subsystems; reactions are grouped by the subsystem or pathway that their identifiers have in BiGG, VMH, KEGG or MetaCyc, so a group may be only a fragment of its pathway.

- 2-(alpha-Hydroxyethyl)thiamine diphosphate + Pyruvate -> (S)-2-Acetolactate + Thiamine diphosphate in the cytosol. Acetolactate synthase (step 2), encoded by k141_135_49 or k141_32_30.
- (S)-2-Aceto-2-hydroxybutanoate -> (R)-3-Hydroxy-3-methyl-2-oxopentanoate in the cytosol. Ketol-acid reductoisomerase, encoded by k141_135_46.
- (R)-3-Hydroxy-3-methyl-2-oxopentanoate + H+ + NADPH -> (R)-2,3-Dihydroxy-3-methylpentanoate + NADP+ in the cytosol. Ketol-acid reductoisomerase, (R)-2,3-Dihydroxy-3-methylpentanoate forming, encoded by k141_135_46.

Subsystem: Amino acid metabolism: Valine, Leucine and Isoleucine biosynthesis